One subsystem of Lactobacillus salivarius strain KLF005 (Tjmoutinho/Lactobacillus), a genome-scale metabolic model of Ligilactobacillus salivarius: 3 reactions and 2 genes.
The model file names no subsystems; reactions are grouped by the subsystem or pathway that their identifiers have in BiGG, VMH, KEGG or MetaCyc, so a group may be only a fragment of its pathway.

1. rxn03366, EC 1.2.1.-
   H2O + NADP + 5-(2'-Formylethyl)-4,6-dihydroxypicolinate <=> NADPH + 2 H+ + 5-(2'-Carboxyethyl)-4,6-dihydroxypicolinate  (cytosol)
   Genes: 1624__SBML_DOTYSBML_DOT__peg_._142

2. rxn03365, EC 1.2.1.-
   H2O + NAD + 5-(2'-Formylethyl)-4,6-dihydroxypicolinate <=> NADH + 2 H+ + 5-(2'-Carboxyethyl)-4,6-dihydroxypicolinate  (cytosol)
   Genes: 1624__SBML_DOTYSBML_DOT__peg_._142

3. Indole-3-acetamide amidohydrolase, EC 3.5.1.4
   H2O + Indole-3-acetamide => NH3 + Indoleacetate  (cytosol)
   Genes: 1624__SBML_DOTYSBML_DOT__peg_._1584

Subsystem: Tryptophan metabolism